AGORA2 Escherichia coli DEC11E: Arginine and proline metabolism
Organism: Escherichia coli DEC11E
43 reactions and 62 genes.

1. 1-Pyrroline-4-hydroxy-2-carboxylate aminohydrolase (decyclizing) (1P4H2CBXLAH), EC 3.5.4.22
   1-Pyrroline-4-hydroxy-2-carboxylate + H2O + H+ <=> 2,5-Dioxopentanoate + Ammonium  (cytosol)
   Genes: BD12_RS21345

2. 5-deoxyadenosine nuclosidase (5DOAN)
   5-Deoxyadenosine + H2O => 5-deoxyribose + Adenine  (cytosol)

3. Trans-aconitate methyltransferase (ACONMT), EC 2.1.1.144
   trans-Aconitate + S-Adenosyl-L-methionine => E-3-carboxy-2-pentenedioate 6-methyl ester + S-Adenosyl-L-homocysteine  (cytosol)
   Genes: BD12_RS15785 or WP_001286554.1

4. S-Adenosyl-L-methionine:[myelin-basic-protein]-arginine N-omega methyltransferase (MBPAOMT)
   S-Adenosyl-L-methionine + [Myeline basic protein] L-arginine <=> S-Adenosyl-L-homocysteine + H+ + [Myeline basic protein] N(omega)-methyl-L-arginine  (cytosol)
   Genes: WP_000096076.1

5. acetylornithine transaminase (ACOTA), EC 2.6.1.11
   N(2)-acetyl-L-ornithine + 2-Oxoglutarate <=> 2-acetamido-5-oxopentanoate + L-glutamate  (cytosol)
   Genes: 868190.3.4458_7.peg

6. glutamate 5-kinase (GLU5K), EC 2.7.2.11
   ATP + L-glutamate => ADP + L-Glutamate 5-phosphate  (cytosol)
   Genes: 868190.3.325.peg

7. Glutamate-5-semialdehyde dehydrogenase, reversible (G5SDr), EC 1.2.1.41
   L-Glutamate 5-phosphate + H+ + NADPH <=> L-Glutamate 5-semialdehyde + NADP+ + phosphate  (cytosol)
   Genes: 868190.3.326.peg

8. ornithine transacetylase (ORNTAC), EC 2.3.1.35
   N(2)-acetyl-L-ornithine + L-glutamate <=> N-acetyl-L-glutamate(2-) + Ornithine  (cytosol)
   Genes: 868190.3.4457.peg

9. acetylglutamate kinase (ACGK), EC 2.7.2.8
   N-acetyl-L-glutamate(2-) + ATP => N-acetyl-L-gamma-glutamyl phosphate(3-) + ADP  (cytosol)
   Genes: (WP_001295507.1 or BD12_RS03020) or (BD12_RS03020 or WP_001295507.1)

10. L-Arginine:glycine amidinotransferase (ARGAMDTR)
   4-Aminobutanoate + L-arginine <=> 4-Guanidinobutanoate + Ornithine  (cytosol)
   Genes: BD12_RS23250 or BD12_RS03080 or BD12_RS19110 or BD12_RS10715

11. 4-Guanidinobutanoate amidinohydrolase (4GBTAH)
   4-Guanidinobutanoate + H2O <=> 4-Aminobutanoate + Urea  (cytosol)
   Genes: WP_001299008.1 or BD12_RS21680

12. Adenosylmethionine Decarboxylase (ADMDC), EC 4.1.1.50
   S-Adenosyl-L-methionine + H+ => S-Adenosylmethioninamine + CO2  (cytosol)
   Genes: BD12_RS22740

13. allophanate hydrolase (ALPHNH), EC 3.5.1.54
   Allophanate + H2O + 3 H+ => 2 CO2 + 2 Ammonium  (cytosol)
   Genes: BD12_RS19755 and BD12_RS19750

14. amidase (AMID), EC 3.5.1.4
   4-Guanidinobutanamide + H2O => 4-Guanidinobutanoate + Ammonium  (cytosol)
   Genes: BD12_RS22030

15. amidase (AMID2), EC 3.5.1.4
   H2O + 2-Phenylacetamide => Ammonium + phenylacetate  (cytosol)
   Genes: BD12_RS22030

16. amidase (AMID4), EC 3.5.1.4
   Acetamide + H2O => Acetate + Ammonium  (cytosol)
   Genes: BD12_RS22030

17. amidase (AMID5), EC 3.5.1.4
   Acrylamide + H2O => acrylate + Ammonium  (cytosol)
   Genes: BD12_RS22030

18. arginine decarboxylase (ARGDC), EC 4.1.1.19
   L-arginine + H+ => agmatinium(2+) + CO2  (cytosol)
   Genes: BD12_RS02185 or BD12_RS08170 or (WP_001295380.1 or WP_000978651.1)

19. agmatinase (AGMT), EC 3.5.3.11
   agmatinium(2+) + H2O => Putrescine + Urea  (cytosol)
   Genes: WP_000105566.1 or BD12_RS08180

20. Spermidine:putrescine 4-aminobutyltransferase (PSCNABT)
   Putrescine + Spermidine <=> trimethylenediaminium + Homospermidine  (cytosol)
   Genes: WP_001298967.1 or BD12_RS03120

21. Putrescine:putrescine 4-aminobutyltransferase (ammonia-forming) (PTRCABT)
   2 Putrescine <=> Homospermidine + Ammonium  (cytosol)
   Genes: BD12_RS03120 or WP_001298967.1

22. Arginine racemase (ARGR)
   L-arginine <=> D-arginine  (cytosol)
   Genes: BD12_RS11205

23. Arginine succinyltransferase (AST), EC 2.3.1.109
   L-arginine + Succinyl-CoA => CoA + H+ + N2-Succinyl-L-arginine  (cytosol)
   Genes: WP_000989414.1 or BD12_RS14775

24. Succinylarginine dihydrolase (SADH), EC 2.6.1.69
   2 H2O + 2 H+ + N2-Succinyl-L-arginine => CO2 + 2 Ammonium + N2-Succinyl-L-ornithine  (cytosol)
   Genes: WP_000995010.1 or BD12_RS14785

25. Succinylornithine transaminase (SOTA), EC 2.6.1.81
   2-Oxoglutarate + N2-Succinyl-L-ornithine => L-glutamate + N2-Succinyl-L-glutamate 5-semialdehyde  (cytosol)
   Genes: BD12_RS14770

26. Succinylglutamic semialdehyde dehydrogenase (SGSAD), EC 1.2.1.71
   H2O + NAD+ + N2-Succinyl-L-glutamate 5-semialdehyde => 2 H+ + NADH + N2-Succinyl-L-glutamate  (cytosol)
   Genes: BD12_RS14780

27. Succinylglutamate desuccinylase (SGDS), EC 3.5.1.96
   H2O + N2-Succinyl-L-glutamate => L-glutamate + Succinate  (cytosol)
   Genes: (BD12_RS14790 or WP_000368492.1) or (WP_000368492.1 or BD12_RS14790)

28. Carbamate kinase (CBMK)
   ATP + CO2 + Ammonium => ADP + Carbamoyl phosphate + 2 H+  (cytosol)
   Genes: WP_000855356.1 or BD12_RS20645 or BD12_RS21760 or WP_000661649.1

29. N-acetylornithine carbamoyltransferase (ACOCT), EC 2.1.3.9
   N(2)-acetyl-L-ornithine + Carbamoyl phosphate => N-Acetyl-L-citrulline + phosphate  (cytosol)
   Genes: WP_000087280.1 or BD12_RS10710 or BD12_RS08230 or WP_000098612.1

30. Creatinine iminohydrolase (CRTNIH)
   creatinine + H2O + H+ <=> N-Methylhydantoin + Ammonium  (cytosol)
   Genes: BD12_RS16620 or WP_001176295.1

31. L-Erythro-4-Hydroxyglutamate:2-Oxoglutarate Aminotransferase (EHGLAT), EC 2.6.1.1
   2-Oxoglutarate + erythro-4-hydroxy-L-glutamate(1-) => 4-hydroxy-2-oxoglutarate(2-) + L-glutamate  (cytosol)
   Genes: BD12_RS18600 or WP_000462687.1

32. 2-dehydro-3-deoxy-phosphogluconate aldolase (DDPGA), EC 4.1.2.14
   4-hydroxy-2-oxoglutarate(2-) <=> glyoxylate + Pyruvate  (cytosol)
   Genes: (BD12_RS14285 and (BD12_RS14285 or BD12_RS08220)) or (BD12_RS08220 or BD12_RS14285)

33. gamma-glutamyl-gamma aminobutyric acid dehydrogenase (GGGABADr), EC 1.2.1.-
   gamma-glutamyl-gamma-butyraldehyde + H2O + NADP+ <=> gamma-glutamyl-gamma aminobutyric acid + 2 H+ + NADPH  (cytosol)
   Genes: BD12_RS16505 or (WP_001289165.1 or BD12_RS05540 or WP_000799956.1)

34. Gamma-glutamyl-gamma aminobutyric acid dehydrogenase, NAD (GGGABARr), EC 1.2.1.-
   gamma-glutamyl-gamma-butyraldehyde + H2O + NAD+ <=> gamma-glutamyl-gamma aminobutyric acid + 2 H+ + NADH  (cytosol)
   Genes: BD12_RS16505 or (WP_001289165.1 or WP_000799956.1 or BD12_RS05540)

35. methylthioadenosine nucleosidase (MTAN), EC 3.2.2.16
   5-Methylthioadenosine + H2O => 5-Methylthio-D-ribose + Adenine  (cytosol)
   Genes: BD12_RS22545 and BD12_RS22545

36. L-ProlineNADP+ 5-oxidoreductase (P5CRyr), EC 1.5.1.2
   NADP+ + L-proline <=> 1-Pyrroline-5-carboxylate + 2 H+ + NADPH  (cytosol)
   Genes: WP_001295331.1 or BD12_RS21470

37. L-ProlineNAD+ 5-Oxidoreductase (PRO1x), EC 1.5.1.2, 1.5.99.8
   NAD+ + L-proline => 1-Pyrroline-5-carboxylate + 2 H+ + NADH  (cytosol)
   Genes: BD12_RS21470 or WP_001295331.1

38. Proline Dehydrogenase (PROD2), EC 1.5.-.-, 1.5.99.8
   FAD + L-proline => 1-Pyrroline-5-carboxylate + FADH2 + H+  (cytosol)
   Genes: BD12_RS18185

39. Proline dehydrogenase (trans-4-Hydroxy-L-proline) (PROD3), EC 1.5.99.8
   trans-4-hydroxy-L-proline + FAD <=> L-1-Pyrroline-3-hydroxy-5-carboxylate + FADH2 + H+  (cytosol)
   Genes: BD12_RS18185

40. Glutathionylspermidine amidase (GSPMDA), EC 3.5.1.78
   Glutathionylspermidine + H2O => Reduced glutathione + Spermidine  (cytosol)
   Genes: BD12_RS07680

41. Glutathionylspermidine synthetase (GSPMDS), EC 6.3.1.8
   ATP + Reduced glutathione + Spermidine => ADP + Glutathionylspermidine + H+ + phosphate  (cytosol)
   Genes: BD12_RS07680

42. Spermidine acetyltransferase (SPMDAT1), EC 2.3.1.57
   Acetyl-CoA + Spermidine => N(1)-acetylspermidinium(2+) + CoA + H+  (cytosol)
   Genes: BD12_RS15565 or WP_001138581.1

43. Spermidine acetyltransferase (N8) (SPMDAT2), EC 2.3.1.57, 2.6.1.29
   Acetyl-CoA + Spermidine => CoA + H+ + N(8)-acetylspermidinium(2+)  (cytosol)
   Genes: BD12_RS15565 or WP_001138581.1

Genes: BD12_RS21345, WP_001299008.1, BD12_RS21680, WP_001295507.1, BD12_RS03020, WP_000087280.1, BD12_RS10710, BD12_RS08230, WP_000098612.1, BD12_RS15785, WP_001286554.1, 868190.3.4458_7.peg, BD12_RS22740, WP_000105566.1, BD12_RS08180, BD12_RS19755, BD12_RS19750, BD12_RS22030, BD12_RS23250, BD12_RS03080, BD12_RS19110, BD12_RS10715, BD12_RS02185, BD12_RS08170, WP_001295380.1, WP_000978651.1, BD12_RS11205, WP_000989414.1, BD12_RS14775, WP_000855356.1, BD12_RS20645, BD12_RS21760, WP_000661649.1, BD12_RS16620, WP_001176295.1, BD12_RS14285, BD12_RS08220, BD12_RS18600, WP_000462687.1, 868190.3.326.peg, BD12_RS16505, WP_001289165.1, BD12_RS05540, WP_000799956.1, 868190.3.325.peg, BD12_RS07680, WP_000096076.1, BD12_RS22545, 868190.3.4457.peg, WP_001295331.1, BD12_RS21470, BD12_RS18185, WP_001298967.1, BD12_RS03120, WP_000995010.1, BD12_RS14785, BD12_RS14790, WP_000368492.1, BD12_RS14780, BD12_RS14770, BD12_RS15565, WP_001138581.1